Cardiolipin Biosynthesis CL(a-13:0/a-21:0/a-25:0/a-13:0) (SMP0044702, PW045606)

Organism: Homo sapiens
Category: Disease

Reactions:
1. NADH + Dihydroxyacetone phosphate + Hydrogen Ion => NAD + Glycerol 3-phosphate; catalyst: Glycerol-3-phosphate dehydrogenase [NAD(+)], cytoplasmic (GPD1)
2. Anteisotridecanoyl-CoA + Glycerol 3-phosphate => Coenzyme A + LPA(a-13:0/0:0); catalyst: Glycerol-3-phosphate acyltransferase 1, mitochondrial (GPAM)
3. Anteisoheneicosanoyl-CoA + LPA(a-13:0/0:0) => Coenzyme A + PA(a-13:0/a-21:0); catalyst: 1-acyl-sn-glycerol-3-phosphate acyltransferase epsilon (AGPAT5)
4. Cytidine triphosphate + PA(a-13:0/a-21:0) => CDP-DG(a-13:0/a-21:0) + Pyrophosphate; catalyst: Phosphatidate cytidylyltransferase 2 (CDS2); EC 2.7.7.41
5. CDP-DG(a-13:0/a-21:0) + Glycerol 3-phosphate => Cytidine monophosphate + PGP(a-13:0/a-21:0); catalyst: CDP-diacylglycerol--glycerol-3-phosphate 3-phosphatidyltransferase, mitochondrial (PGS1); EC 2.7.8.5
6. PGP(a-13:0/a-21:0) + Water => PG(a-13:0/a-21:0) + Phosphate; catalyst: Phosphatidylglycerophosphatase and protein-tyrosine phosphatase 1 (PTPMT1)
7. PG(a-13:0/a-21:0) + CDP-DG(a-25:0/a-13:0) => Cytidine monophosphate + CL(a-13:0/a-21:0/a-25:0/a-13:0); catalyst: Cardiolipin synthase (CRLS1)

Linked pathways:
Glycolysis via Dihydroxyacetone phosphate

Proteins:
Phosphatidate cytidylyltransferase 2 (CDS2, O95674); Cardiolipin synthase (CRLS1, Q9UJA2); CDP-diacylglycerol--glycerol-3-phosphate 3-phosphatidyltransferase, mitochondrial (PGS1, Q32NB8); Glycerol-3-phosphate acyltransferase 1, mitochondrial (GPAM, Q9HCL2); Glycerol-3-phosphate dehydrogenase [NAD(+)], cytoplasmic (GPD1, P21695); Phosphatidylglycerophosphatase and protein-tyrosine phosphatase 1 (PTPMT1, Q8WUK0); 1-acyl-sn-glycerol-3-phosphate acyltransferase epsilon (AGPAT5, Q9NUQ2)

Metabolites:
Anteisoheneicosanoyl-CoA; Anteisotridecanoyl-CoA; CDP-DG(a-13:0/a-21:0); CDP-DG(a-25:0/a-13:0); CL(a-13:0/a-21:0/a-25:0/a-13:0); Coenzyme A; Cytidine monophosphate; Cytidine triphosphate; Dihydroxyacetone phosphate; Glycerol 3-phosphate; Hydrogen Ion; LPA(a-13:0/0:0); NAD; NADH; PA(a-13:0/a-21:0); PG(a-13:0/a-21:0); PGP(a-13:0/a-21:0); Phosphate; Pyrophosphate; Water

Description:
Cardiolipin (CL) is an important component of the inner mitochondrial membrane where it constitutes about 20% of the total lipid composition. It is essential for the optimal function of numerous enzymes that are involved in mitochondrial energy metabolism. (Wikipedia) Cardiolipin biosynthesis occurs mainly in the mitochondria, but there also exists an alternative synthesis route for CDP-diacylglycerol that takes place in the endoplasmic reticulum. This second route may supplement this pathway. All membrane-localized enzymes are coloured dark green in the image. First, dihydroxyacetone phosphate (or glycerone phosphate) from glycolysis is used by the cytosolic enzyme glycerol-3-phosphate dehydrogenase [NAD(+)] to synthesize sn-glycerol 3-phosphate. Second, the mitochondrial outer membrane enzyme glycerol-3-phosphate acyltransferase esterifies an acyl-group to the sn-1 position of sn-glycerol 3-phosphate to form 1-acyl-sn-glycerol 3-phosphate (lysophosphatidic acid or LPA). Third, the enzyme 1-acyl-sn-glycerol-3-phosphate acyltransferase converts LPA into phosphatidic acid (PA or 1,2-diacyl-sn-glycerol 3-phosphate) by esterifying an acyl-group to the sn-2 position of the glycerol backbone. PA is then transferred to the inner mitochondrial membrane to continue cardiolipin synthesis. Fourth, magnesium-dependent phosphatidate cytidylyltransferase catalyzes the conversion of PA into CDP-diacylglycerol. Fifth, CDP-diacylglycerol--glycerol-3-phosphate 3-phosphatidyltransferase synthesizes phosphatidylglycerophosphate (PGP). Sixth, phosphatidylglycerophosphatase and protein-tyrosine phosphatase dephosphorylates PGP to form phosphatidylglycerol (PG). Last, cardiolipin synthase catalyzes the synthesis of cardiolipin by transferring a phosphatidyl group from a second CDP-diacylglycerol to PG. It requires a divalent metal cation cofactor. Newly synthesized cardiolipins undergo remodeling, a process carried out by the enzyme tafazzin. A mutated tafazzin gene disrupts this post-synthetic remodeling and causes Barth syndrome (BTHS), an X-linked human disease (PMID: 16973164). BTHS patients seem to lack acyl specificity and consequently, many potential cardiolipin species can exist (PMID: 16226238).

References:
PMID 16678169, PMID 21173190, PMID 22409430, PMID 18238778, PMID 16460752, PMID 24549054, PMID 7772607, PMID 14702039, PMID 17974005